Elusimicrobium minutum Pei191 SEED model (ModelSEED/ProjectNotebooks), a genome-scale metabolic model of Elusimicrobium minutum Pei191: subsystems with one or two reactions

Teichoic and lipoteichoic acids biosynthesis
- H2O + Bactoprenyl diphosphate → Phosphate + H+ + Undecaprenylphosphate in the cytosol. Undecaprenyl-diphosphate phosphohydrolase (EC 3.6.1.27), encoded by peg.1347.

Pyruvate Alanine Serine Interconversions
- L-Serine → NH3 + Pyruvate in the cytosol. L-serine ammonia-lyase (EC 4.3.1.17), encoded by peg.1385.

n-Phenylalkanoic acid degradation
- ATP + CoA + H+ + Palmitate → PPi + AMP + Palmitoyl-CoA in the cytosol. Palmitate:CoA ligase (AMP-forming) (EC 6.2.1.3), encoded by peg.1056 or peg.1293.

Ubiquinone Biosynthesis
- NADPH + O2 + H+ + 2-Octaprenylphenol → H2O + NADP + 2-Octaprenyl-6-hydroxyphenol in the cytosol. rxn03394 (EC 1.14.13.-), encoded by peg.1048.
- S-Adenosyl-L-methionine + 2-Octaprenyl-6-methoxy-1,4-benzoquinone → S-Adenosyl-homocysteine + H+ + 2-Octaprenyl-3-methyl-6-methoxy-1,4-benzoquinone in the cytosol. rxn03397 (EC 2.1.1.-), encoded by peg.793.

Threonine degradation
- Acetyl-CoA + Glycine ⇌ CoA + L-2-Amino-acetoacetate in the cytosol. Succinyl-CoA:glycine C-succinyl-transferase(decarboxylating) (EC 2.3.1.29), encoded by peg.152.
- NAD + L-Threonine ⇌ NADH + H+ + L-2-Amino-acetoacetate in the cytosol. L-Threonine:NAD+ oxidoreductase (EC 1.1.1.103), encoded by peg.151.

Methicillin resistance in Staphylococci
- ATP + meso-2,6-Diaminopimelate + UDP-N-acetylmuramoyl-L-alanyl-D-glutamate → ADP + Phosphate + H+ + UDP-N-acetylmuramoyl-L-alanyl-D-gamma-glutamyl-meso-2-6-diaminopimelate in the cytosol. UDP-N-acetylmuramoyl-L-alanyl-D-glutamate:meso-2,6- (EC 6.3.2.13), encoded by peg.1571.

Riboflavin, FMN and FAD metabolism
- ATP + Riboflavin ⇌ ADP + FMN in the cytosol. ATP:riboflavin 5'-phosphotransferase (EC 2.7.1.26), encoded by peg.704.
- ATP + FMN → PPi + FAD in the cytosol. ATP:FMN adenylyltransferase (EC 2.7.7.2), encoded by peg.704.

D-ribose utilization
- ATP + D-Ribose ⇌ ADP + ribose-5-phosphate in the cytosol. ATP:D-ribose 5-phosphotransferase (EC 2.7.1.15), encoded by peg.187.
- ribose-5-phosphate ⇌ D-Ribulose5-phosphate in the cytosol. D-Ribose-5-phosphate ketol-isomerase (EC 5.3.1.6), encoded by peg.1170.

Valine degradation
- O2 + 2 Isobutyryl-CoA → 2 H2O + 2 Methacrylyl-CoA in the cytosol. 2-Methylpropanoyl-CoA:oxygen 2,3-oxidoreductase (EC 1.3.99.2), encoded by peg.1545.

Carotenoids
- Isopentenyldiphosphate + DMAPP → PPi + Geranyldiphosphate in the cytosol. Dimethylallyl-diphosphate:isopentenyl-diphosphate (EC 2.5.1.1), encoded by peg.271.
- Isopentenyldiphosphate + Geranyldiphosphate → PPi + Farnesyldiphosphate in the cytosol. Geranyl-diphosphate:isopentenyl-diphosphate geranyltrans-transferase (EC 2.5.1.1), encoded by peg.271.

Butanol Biosynthesis
- NADH + H+ + Butanal ⇌ NAD + n-Butanol in the cytosol. rxn02527 (EC 1.1.1.-), encoded by peg.480.

Inositol catabolism
- NAD + L-Inositol ⇌ NADH + H+ + 2-Inosose in the cytosol. myo-Inositol:NAD+ 2-oxidoreductase (EC 1.1.1.18), encoded by peg.207.

Lysine degradation
- L-Lysine + H+ → CO2 + Cadaverine in the cytosol. L-Lysine carboxy-lyase (EC 4.1.1.18), encoded by peg.1053.

D-Tagatose and Galactitol Utilization
- ATP + D-Tagatose 6-phosphate ⇌ ADP + D-Tagatose 1,6-biphosphate in the cytosol. ATP:D-tagatose-6-phosphate 1-phosphotransferase (EC 2.7.1.11), encoded by peg.422.

Lysine biosynthesis AAA pathway 2
- H2O + Acetyl-CoA + 2-Oxoglutarate → CoA + H+ + Homocitrate in the cytosol. 2-Hydroxybutane-1,2,4-tricarboxylate 2-oxoglutarate-lyase (EC 2.3.3.14), encoded by peg.411.

Serine Biosynthesis
- NAD + 3-Phosphoglycerate ⇌ NADH + H+ + 3-Phosphonooxypyruvate in the cytosol. 3-Phospho-D-glycerate:NAD+ 2-oxidoreductase (EC 1.1.1.95), encoded by peg.741.
- 2-Oxoglutarate + phosphoserine ⇌ L-Glutamate + 3-Phosphonooxypyruvate in the cytosol. 3-Phosphoserine:2-oxoglutarate aminotransferase (EC 2.6.1.52), encoded by peg.742.

Histidine Degradation
- L-Glutamate + 5-Formiminotetrahydrofolate ⇌ Tetrahydrofolate + N-Formimino-L-glutamate in the cytosol. 5-Formiminotetrahydrofolate:L-glutamate N-formiminotransferase (EC 2.1.2.5), encoded by peg.546.

Threonine anaerobic catabolism gene cluster
- ATP + H+ + Propionate ⇌ ADP + Propionyl phosphate in the cytosol. ATP:acetate phosphotransferase (EC 2.7.2.1), encoded by peg.751.

Thiamin biosynthesis
- ATP + Thiamin ⇌ AMP + TPP in the cytosol. ATP:thiamin pyrophosphotransferase (EC 2.7.6.2), encoded by peg.1201.

Lactose and Galactose Uptake and Utilization
- ATP + Galactose ⇌ ADP + D-Galactose 1-phosphate in the cytosol. ATP:D-galactose 1-phosphotransferase (EC 2.7.1.6), encoded by peg.626.
- UTP + D-Galactose 1-phosphate ⇌ PPi + UDP-galactose in the cytosol. UTP:alpha-D-hexose-1-phosphate uridylyltransferase (EC 2.7.7.10), encoded by peg.624.

N-linked Glycosylation in Bacteria
- UDP-glucose ⇌ UDP-galactose in the cytosol. UDPglucose 4-epimerase (EC 5.1.3.2), encoded by peg.1090 or peg.460 or peg.625.

One-carbon metabolism by tetrahydropterines
- 2 H+ + 5-Formiminotetrahydrofolate ⇌ NH3 + 5-10-Methenyltetrahydrofolate in the cytosol. 5-Formiminotetrahydrofolate ammonia-lyase (cyclizing) (EC 4.3.1.4), encoded by peg.1296.

Glycerolipid and Glycerophospholipid Metabolism in Bacteria
- ATP + Glycerate ⇌ ADP + 3-Phosphoglycerate in the cytosol. ATP:(R)-glycerate 3-phosphotransferase (EC 2.7.1.31), encoded by peg.435.
- NAD + Glycerol ⇌ NADH + H+ + D-Glyceraldehyde in the cytosol. Glycerol:NAD+ oxidoreductase (EC 1.1.1.1), encoded by peg.790.

Tryptophan synthesis
- phosphoribosylformiminoaicar-phosphate ⇌ phosphoribulosylformimino-AICAR-phosphate in the cytosol. N-(5'-Phospho-D-ribosylformimino)-5-amino-1- (EC 5.3.1.16), encoded by peg.748.

Biotin biosynthesis
- L-Alanine + H+ + Pimeloyl-CoA → CoA + CO2 + 8-Amino-7-oxononanoate in the cytosol. 6-Carboxyhexanoyl-CoA:L-alanine C-carboxyhexanoyltransferase (EC 2.3.1.47), encoded by peg.1239.
- PPi + Biotinyl-5-AMP → ATP + H+ + BIOT in the cytosol. Biotin:CoA ligase (AMP-forming) (EC 6.2.1.11), encoded by peg.1596.

Choline and Betaine Uptake and Betaine Biosynthesis
- H2O + Choline sulfate → Sulfate + H+ + Choline in the cytosol. Choline sulfate sulfohydrolase (EC 3.1.6.6), encoded by peg.359.

Mannose Metabolism
- D-mannose-6-phosphate ⇌ D-Mannose1-phosphate in the cytosol. D-Mannose 6-phosphate 1,6-phosphomutase (EC 5.4.2.8), encoded by peg.378.

Sucrose utilization
- ATP + D-Fructose ⇌ ADP + D-fructose-6-phosphate in the cytosol. ATP:D-fructose 6-phosphotransferase (EC 2.7.1.1), encoded by peg.376.

Aromatic amino acid degradation
- H2O + L-Tryptophan → NH3 + Pyruvate + indol in the cytosol. L-Tryotophan indole-lyase (deaminating) (EC 4.1.99.1), encoded by peg.980.

Chitin and N-acetylglucosamine utilization
- H2O + N-Acetyl-D-glucosamine 6-phosphate ⇌ Acetate + D-Glucosamine phosphate in the cytosol. N-Acetyl-D-glucosamine-6-phosphate amidohydrolase (EC 3.5.1.25), encoded by peg.1406.

Hexitol degradation
- ATP + D-fructose-6-phosphate ⇌ ADP + D-fructose-1,6-bisphosphate in the cytosol. ATP:D-fructose-6-phosphate 1-phosphotransferase (EC 2.7.1.11), encoded by peg.422.

Calvin-Benson cycle
- Sedoheptulose 1,7-bisphosphate ⇌ Glycerone-phosphate + D-Erythrose4-phosphate in the cytosol. Sedoheptulose 1,7-bisphosphate D-glyceraldehyde-3-phosphate-lyase (EC 4.1.2.13), encoded by peg.361.

Serine-glyoxylate cycle
- H2O + 5-10-Methenyltetrahydrofolate ⇌ H+ + 10-Formyltetrahydrofolate in the cytosol. 5,10-Methenyltetrahydrofolate 5-hydrolase(decyclizing) (EC 3.5.4.9), encoded by peg.1102 or peg.267.

Menaquinone and Phylloquinone Biosynthesis
- S-Adenosyl-L-methionine + Demethylphylloquinone → S-Adenosyl-homocysteine + H+ + Vitamin K1 in the cytosol. rxn04674 (EC 2.1.1.-), encoded by peg.793.

Pyruvate:ferredoxin oxidoreductase
- CO2 + Acetyl-CoA + H+ + Reducedferredoxin ⇌ CoA + Pyruvate + Oxidizedferredoxin in the cytosol. rxn05938 (EC 1.2.7.1), encoded by peg.843.

Glu-tRNA(Gln) transamidation
- ATP + L-Glutamate + H+ + tRNA-Glu → PPi + AMP + L-Glutamyl-tRNA-Glu in the cytosol. L-Glutamate:tRNA(Glu) ligase (AMP-forming) (EC 6.1.1.17), encoded by peg.87.

Glycolate, glyoxylate interconversions
- H2O + 2-Phosphoglycolate → Phosphate + H+ + Glycolate in the cytosol. 2-Phosphoglycolate phosphohydrolase (EC 3.1.3.18), encoded by peg.375.

Pyruvate metabolism II: acetyl-CoA, acetogenesis from pyruvate
- ATP + CoA + Acetate ⇌ ADP + Phosphate + Acetyl-CoA in the cytosol. Acetate:CoA ligase (ADP-forming) (EC 6.2.1.13), encoded by peg.897.

tRNA modification Archaea Henri
- H2O + GTP → Formate + H+ + 7,8-Dihydroneopterin 3'-triphosphate in the cytosol. GTP 7,8-8,9-dihydrolase (EC 3.5.4.16), encoded by peg.658.

Methylglyoxal Metabolism
- Glycerone-phosphate → Phosphate + H+ + 2-Oxopropanal in the cytosol. Glycerone-phosphate phospho-lyase (EC 4.2.3.3), encoded by peg.733.

Alanine biosynthesis
- L-Alanine ⇌ D-Alanine in the cytosol. L-Alanine racemase (EC 5.1.1.1), encoded by peg.333.

Polyamine Metabolism
- H2O + Agmatine ⇌ Urea + Putrescine in the cytosol. Agmatine amidinohydrolase (EC 3.5.3.11), encoded by peg.1599.

Isoleucine degradation
- O2 + 2 2-Methylbutyryl-CoA → 2 H2O + 2 Tiglyl-CoA in the cytosol. (S)-2-methylbutanoyl-CoA:oxygen 2,3-oxidoreductase (EC 1.3.99.2), encoded by peg.1545.